1199191.3 (emmamglass/PATHGENN): Steroid biosynthesis
Organism: Legionella pneumophila subsp. pneumophila str. Thunder Bay
7 reactions and 4 genes.
The model file names no subsystems; reactions are grouped by the subsystem or pathway that their identifiers have in BiGG, VMH, KEGG or MetaCyc, so a group may be only a fragment of its pathway.
The model names genes by KEGG entries, such as ccx:COCOR_05517. These are probably homologs, not this organism's own genes.

reaction | equation | compartment | EC | gene rule | PMID
rxn37933_c: Farnesyl-diphosphate:farnesyl-diphosphate farnesyltransferase | 2 Farnesyldiphosphate -> PPi + H+ + Presqualene diphosphate | cytosol | 2.5.1.-, 2.5.1.103, 2.5.1.21 | ccx:COCOR_05517 | -
rxn38677_c: SQS | Presqualene diphosphate + NADPH -> Supraene + NADP + PPi | cytosol | 1.3.1.96, 2.5.1.21 | ccx:COCOR_05517 | -
rxn15679_c: 5alpha-cholest-7-en-3beta-ol, NAD(P)H:oxygen 5-oxidoreductase | Episterol + NADP <-> 5-Dehydroepisterol + NADPH + H+ | cytosol | 1.14.21.6 | hhy:Halhy_6584 or hch:HCH_01597 | -
rxn33738_c: R07491 | Episterol <-> 2 H+ + 5-Dehydroepisterol | cytosol | 1.14.21.6, 1.3.3.- | hhy:Halhy_6584 or hch:HCH_01597 | -
rxn07317_c: rxn07317 | delta7-Avenasterol <-> 5-Dehydroavenasterol + 2 H+ | cytosol | 1.14.21.6 | hhy:Halhy_6584 or hch:HCH_01597 | -
rxn35629_c: Delta7-Sterol-C5(6)-Desaturase | Lathosterol + NADPH + O2 + H+ -> Provitamin D3 + 2 H2O + NADP | cytosol | 1.14.21.6 | hhy:Halhy_6584 or hch:HCH_01597 | -
rxn01066_c: cholesterol ester acylhydrolase | Cholesterol ester + H2O <-> Carboxylic acid + H+ + Cholesterol | cytosol | 3.1.1.13 | ome:OLMES_3852 | -

Genes: ccx:COCOR_05517, hhy:Halhy_6584, hch:HCH_01597, ome:OLMES_3852